Tryptophan synthesis in Streptococcus thermophilus CNRZ1066
Subsystem of Streptococcus_thermophilus_CNRZ1066_SEED_model (yw595/SEED), a genome-scale metabolic model of Streptococcus thermophilus CNRZ1066. It holds 8 reactions and 7 genes.

1. Chorismate pyruvate-lyase (amino-accepting), EC 4.1.3.27
   L-Glutamine + Chorismate → Pyruvate + L-Glutamate + H+ + Anthranilate  (cytosol)
   Genes: peg.1531 and peg.1532

2. N-(5-Phospho-D-ribosyl)anthranilate:pyrophosphate, EC 2.4.2.18
   Anthranilate + PRPP → PPi + N-5-phosphoribosyl-anthranilate  (cytosol)
   Genes: peg.1530

3. N-(5-Phospho-beta-D-ribosyl)anthranilate ketol-isomerase, EC 5.3.1.24
   N-5-phosphoribosyl-anthranilate ⇌ 1-(2-carboxyphenylamino)-1-deoxyribulose 5-phosphate  (cytosol)
   Genes: peg.1528

4. 1-(2-Carboxyphenylamino)-1-deoxy-D-ribulose-5-phosphate, EC 4.1.1.48
   H+ + 1-(2-carboxyphenylamino)-1-deoxyribulose 5-phosphate → H2O + CO2 + Indoleglycerol phosphate  (cytosol)
   Genes: peg.1529

5. L-Serine hydro-lyase (adding indoleglycerol-phosphate), EC 4.2.1.20
   L-Serine + Indoleglycerol phosphate ⇌ H2O + L-Tryptophan + Glyceraldehyde3-phosphate  (cytosol)
   Genes: peg.1526 and peg.1527

6. L-Serine hydro-lyase (adding indoleglycerol-phosphate), EC 4.2.1.122, 4.2.1.20
   L-Serine + indol ⇌ H2O + L-Tryptophan  (cytosol)
   Genes: peg.1526 and peg.1527

7. (1S,2R)-1-C-(indol-3-yl)glycerol 3-phosphate, EC 4.2.1.20
   Indoleglycerol phosphate ⇌ Glyceraldehyde3-phosphate + indol  (cytosol)
   Genes: peg.1526 and peg.1527

8. Chorismate pyruvate-lyase (amino-accepting), EC 4.1.3.27
   NH3 + Chorismate → H2O + Pyruvate + H+ + Anthranilate  (cytosol)
   Genes: peg.1531 and peg.1532